A KEGG organism pathway
Organism: Rhodococcus sp. 2G (Prokaryotes > Bacteria > Actinomycetota > Rhodococcus)
Projected from a reference pathway through KEGG orthologs, so not all of it need apply to this organism.
Only part of this genome's gene assignments is listed here.

Reactions
Pyruvate + Thiamin diphosphate => 2-(alpha-Hydroxyethyl)thiamine diphosphate. Pyruvate + Thiamin diphosphate <=> 2-(alpha-Hydroxyethyl)thiamine diphosphate + CO2 (R00014, EC 1.2.4.1). Catalysed by pyruvate dehydrogenase E1 component: BO226_10980.
2-(alpha-Hydroxyethyl)thiamine diphosphate + Enzyme N6-(lipoyl)lysine <=> [Dihydrolipoyllysine-residue acetyltransferase] S-acetyldihydrolipoyllysine + Thiamin diphosphate (R03270, EC 1.2.4.1). Catalysed by pyruvate dehydrogenase E1 component: BO226_10980.
Phosphoenolpyruvate => Oxaloacetate. Orthophosphate + Oxaloacetate <=> H2O + Phosphoenolpyruvate + CO2 (R00345, EC 4.1.1.31). Catalysed by phosphoenolpyruvate carboxylase: BO226_07070.
Acetyl phosphate => Acetate. Acetyl phosphate + H2O <=> Acetate + Orthophosphate (R00317, EC 3.6.1.7). Catalysed by acylphosphatase: BO226_05515.
Acetyl-CoA => Acetoacetyl-CoA. 2 Acetyl-CoA <=> CoA + Acetoacetyl-CoA (R00238, EC 2.3.1.9). Catalysed by acetyl-CoA C-acetyltransferase: BO226_03985, BO226_04485, BO226_18570, BO226_23625.
Acetyl-CoA => Malonyl-CoA. ATP + Acetyl-CoA + HCO3- <=> ADP + Orthophosphate + Malonyl-CoA (R00742, EC 6.4.1.2). Catalysed by acetyl-CoA carboxylase biotin carboxyl carrier protein: BO226_12555.
(S)-Malate <=> Fumarate. (S)-Malate <=> Fumarate + H2O (R01082, EC 4.2.1.2). Catalysed by fumarate hydratase, class II: aspA (BO226_02050).
Acetaldehyde <=> Acetyl-CoA. Acetaldehyde + CoA + NAD+ <=> Acetyl-CoA + NADH + H+ (R00228, EC 1.2.1.10). Catalysed by acetaldehyde dehydrogenase: BO226_18660.
Acetaldehyde <=> Acetate. Acetaldehyde + NADP+ + H2O <=> Acetate + NADPH + H+ (R00711, EC 1.2.1.-). Catalysed by aldehyde dehydrogenase: BO226_13745.
Ethanol <=> Acetaldehyde. Ethanol + NAD+ <=> Acetaldehyde + NADH + H+ (R00754, EC 1.1.1.1). Catalysed by alcohol dehydrogenase, propanol-preferring: BO226_16350.
(R)-S-Lactoylglutathione <=> Methylglyoxal. (R)-S-Lactoylglutathione <=> Glutathione + Methylglyoxal (R02530, EC 4.4.1.5). Catalysed by lactoylglutathione lyase: BO226_15725.

This pathway is Pyruvate metabolism - Rhodococcus sp. 2G.
KEGG pathway rhzg00620
Class: Metabolism > Carbohydrate metabolism
